# Protein export - Burkholderia sp. FERM BP-3421
KEGG pathway burf03060
Organism: Burkholderia sp. FERM BP-3421 (Prokaryotes > Bacteria > Betaproteobacteria > Burkholderia)
Genes are placed on KEGG's reference pathway by orthology. The organism may not use every step.
Only part of this genome's gene assignments is listed here.
Class: Genetic Information Processing > Folding, sorting and degradation

The protein export is the active transport of proteins from the cytoplasm to the exterior of the cell, or to the periplasmic compartment in Gram-negative bacteria. The sec dependent pathway is the general protein export system that transports newly synthesized proteins into or across the cell membrane. The translocation channel is formed from a conserved trimeric membrane protein complex, called the Sec61/SecY complex. The twin-arginine translocation (Tat) pathway is another protein transport system that transports folded proteins in bacteria, archaea, and chloroplasts. Many Tat systems comprise three functionally different membrane proteins, TatA, TatB, and TatC, but TatA and TatE seem to have overlapping functions, with TatA having by far the more important role.

Genes
- ffs (Bsp3421_004087): signal recognition particle 4.5S RNA [K01983]
- secA (Bsp3421_006469): preprotein translocase subunit SecA [K03070; EC 7.4.2.8]
- secB (Bsp3421_005603): preprotein translocase subunit SecB [K03071]
- secE (Bsp3421_006230): preprotein translocase subunit SecE [K03073]
- secF (Bsp3421_006620): preprotein translocase subunit SecF [K03074]
- secG (Bsp3421_004871): preprotein translocase subunit SecG [K03075]
- secY (Bsp3421_006264): preprotein translocase subunit SecY [K03076]
- lepB (Bsp3421_003550): signal peptidase I [K03100; EC 3.4.21.89]
- lspA (Bsp3421_005191): signal peptidase II [K03101; EC 3.4.23.36]
- ffh (Bsp3421_006493): signal recognition particle subunit SRP54 [K03106; EC 3.6.5.4]
- ftsY (Bsp3421_005546): fused signal recognition particle receptor [K03110]
- tatA (Bsp3421_006334): sec-independent protein translocase protein TatA [K03116]
- tatB (Bsp3421_006335): sec-independent protein translocase protein TatB [K03117]
- tatC (Bsp3421_006336): sec-independent protein translocase protein TatC [K03118]
- yajC (Bsp3421_006622): preprotein translocase subunit YajC [K03210]
- yidC (Bsp3421_005934): YidC/Oxa1 family membrane protein insertase [K03217]
